Transport in an organism or community that the file does not name
Subsystem of A3R12 (sirno/niche_expansion_data), a genome-scale metabolic model of an organism or community that the file does not name. It holds 104 reactions and 82 genes.
The model file names no subsystems; reactions are grouped by the subsystem or pathway that their identifiers have in BiGG, VMH, KEGG or MetaCyc, so a group may be only a fragment of its pathway.

- Phosphoenolpyruvate [cytosol] + N-Acetyl-D-glucosamine [extracellular space] → N-Acetyl-D-glucosamine 6-phosphate [cytosol] + Pyruvate [cytosol]. N-Acetyl-D-glucosamine transport via PEP:Pyr PTS, encoded by SEED_fig_6666666_304701_peg_629 or (SEED_fig_6666666_304701_peg_2154 and SEED_fig_6666666_304701_peg_629).
- Adenosine [extracellular space] + H+ [extracellular space] → Adenosine [cytosol] + H+ [cytosol]. Adenosine transport in via proton symport, encoded by SEED_fig_6666666_304701_peg_811.
- ATP [cytosol] + H2O [cytosol] + L-Arabinose [extracellular space] → ADP [cytosol] + L-Arabinose [cytosol] + H+ [cytosol] + Phosphate [cytosol]. L-arabinose transport via ABC system (EC 3.6.3.17), encoded by SEED_fig_6666666_304701_peg_225 or SEED_fig_6666666_304701_peg_227.
- L-Arabinose [extracellular space] + H+ [extracellular space] ⇌ L-Arabinose [cytosol] + H+ [cytosol]. L-arabinose transport via proton symport, encoded by SEED_fig_6666666_304701_peg_308 or SEED_fig_6666666_304701_peg_3500.
- ATP [cytosol] + H2O [cytosol] + L-Aspartate [extracellular space] → ADP [cytosol] + L-Aspartate [cytosol] + H+ [cytosol] + Phosphate [cytosol]. L-aspartate transport via ABC system (EC 3.6.3.21), encoded by SEED_fig_6666666_304701_peg_1039.
- L-Aspartate [extracellular space] + H+ [extracellular space] ⇌ L-Aspartate [cytosol] + H+ [cytosol]. L aspartate reversible transport via proton symport, encoded by SEED_fig_6666666_304701_peg_3771.
- Cadmium [cytosol] + H+ [extracellular space] + Potassium [extracellular space] → H+ [cytosol] + Potassium [cytosol] + Cadmium [extracellular space]. Cadminum transport out via antiport, encoded by SEED_fig_6666666_304701_peg_3406.
- ATP [cytosol] + H2O [cytosol] + Choline [extracellular space] → ADP [cytosol] + Choline [cytosol] + H+ [cytosol] + Phosphate [cytosol]. Choline transport via ABC system, encoded by SEED_fig_6666666_304701_peg_3203 or SEED_fig_6666666_304701_peg_697.
- ATP [cytosol] + H2O [cytosol] + Choline sulfate [extracellular space] → ADP [cytosol] + H+ [cytosol] + Phosphate [cytosol] + Choline sulfate [cytosol]. Choline sulfate transport in via ABC system, encoded by SEED_fig_6666666_304701_peg_697.
- H+ [extracellular space] + Chromate [cytosol] → H+ [cytosol] + Chromate [extracellular space]. Chromate transport out via proton antiport, no gene assigned.
- ATP [cytosol] + Cu2+ [cytosol] + H2O [cytosol] → ADP [cytosol] + H+ [cytosol] + Phosphate [cytosol] + Cu2+ [extracellular space]. Copper export via ATPase (EC 3.6.3.4), encoded by SEED_fig_6666666_304701_peg_3060.
- Cytidine [extracellular space] + H+ [extracellular space] → Cytidine [cytosol] + H+ [cytosol]. Cytidine transport in via proton symport, encoded by SEED_fig_6666666_304701_peg_811.
- H+ [extracellular space] + Diacetyl [cytosol] → H+ [cytosol] + Diacetyl [extracellular space]. Diacetyl transport out via proton antiport, no gene assigned.
- D-Alanine [extracellular space] + H+ [extracellular space] ⇌ D-Alanine [cytosol] + H+ [cytosol]. D-alanine transport via proton symport, encoded by SEED_fig_6666666_304701_peg_4159.
- Dodecanoate (n-C12:0) [periplasm] + H+ [periplasm] → Dodecanoate (n-C12:0) [cytosol] + H+ [cytosol]. Dodecanoate transport via proton symport, encoded by SEED_fig_6666666_304701_peg_1783.
- 1-deoxy-D-xylulose [extracellular space] ⇌ 1-deoxy-D-xylulose [periplasm]. 1-deoxy-d-xyluose transport, no gene assigned.
- ATP [cytosol] + H2O [cytosol] + Fe2+ [extracellular space] → ADP [cytosol] + Fe2+ [cytosol] + H+ [cytosol] + Phosphate [cytosol]. Iron (II) transport via ABC system, encoded by SEED_fig_6666666_304701_peg_2003 or SEED_fig_6666666_304701_peg_2118.
- ATP [cytosol] + H2O [cytosol] + Fe3+ [extracellular space] → ADP [cytosol] + Fe3+ [cytosol] + H+ [cytosol] + Phosphate [cytosol]. Iron (III) transport via ABC system (EC 3.6.3.30), encoded by SEED_fig_6666666_304701_peg_3919 or SEED_fig_6666666_304701_peg_3920 or (SEED_fig_6666666_304701_peg_3919 and SEED_fig_6666666_304701_peg_3920).
- Fe3+ [extracellular space] → Fe3+ [cytosol]. Ferric iron uptake, plasma membrane, encoded by SEED_fig_6666666_304701_peg_4355.
- ATP [cytosol] + H2O [cytosol] + 2 Citrate [extracellular space] + Fe3+ [extracellular space] → ADP [cytosol] + 2 Citrate [cytosol] + Fe3+ [cytosol] + H+ [cytosol] + Phosphate [cytosol]. Iron  III  dicitrate transport via ABC system, encoded by SEED_fig_6666666_304701_peg_2952 or SEED_fig_6666666_304701_peg_3920.
- Formate [extracellular space] + H+ [extracellular space] → Formate [cytosol] + H+ [cytosol]. Formate transport in via proton symport, encoded by SEED_fig_6666666_304701_peg_4208.
- Phosphoenolpyruvate [cytosol] + D-Fructose [extracellular space] → D-Fructose 1-phosphate [cytosol] + Pyruvate [cytosol]. D-fructose transport via PEP:Pyr PTS, encoded by SEED_fig_6666666_304701_peg_629 or SEED_fig_6666666_304701_peg_850.
- D-Fructose [periplasm] + H+ [periplasm] → D-Fructose [cytosol] + H+ [cytosol]. D-fructose transport in via proton symport (periplasm), encoded by SEED_fig_6666666_304701_peg_313.
- D-Galactonate [extracellular space] + H+ [extracellular space] ⇌ D-Galactonate [cytosol] + H+ [cytosol]. D-galactonate transport via proton symport, reversible, encoded by SEED_fig_6666666_304701_peg_4025.
- D-Galactose [extracellular space] + H+ [extracellular space] → D-Galactose [cytosol] + H+ [cytosol]. D galactose transport in via proton symport, encoded by SEED_fig_6666666_304701_peg_306 or SEED_fig_6666666_304701_peg_3500.
- D-Galacturonate [extracellular space] + H+ [extracellular space] ⇌ D-Galacturonate [cytosol] + H+ [cytosol]. D-galacturonate transport via proton symport, reversible, encoded by SEED_fig_6666666_304701_peg_2908 or SEED_fig_6666666_304701_peg_381.
- Phosphoenolpyruvate [cytosol] + D-Glucosamine [extracellular space] → D-Glucosamine 6-phosphate [cytosol] + Pyruvate [cytosol]. D-glucosamine transport via PEP:Pyr PTS, encoded by SEED_fig_6666666_304701_peg_629.
- ATP [cytosol] + H2O [cytosol] + D-Glucose [extracellular space] → ADP [cytosol] + D-Glucose [cytosol] + H+ [cytosol] + Phosphate [cytosol]. D-glucose transport via ABC system (EC 3.6.3.17), encoded by SEED_fig_6666666_304701_peg_1981 and SEED_fig_6666666_304701_peg_226 and SEED_fig_6666666_304701_peg_227.
- D-Gluconate [extracellular space] + H+ [extracellular space] ⇌ D-Gluconate [cytosol] + H+ [cytosol]. D-gluconate transport via proton symport, reversible, encoded by SEED_fig_6666666_304701_peg_2408.
- Phosphoenolpyruvate [cytosol] + D-Glucose [extracellular space] → D-Glucose 6-phosphate [cytosol] + Pyruvate [cytosol]. D-glucose transport via PEP:Pyr PTS, encoded by SEED_fig_6666666_304701_peg_629 or (SEED_fig_6666666_304701_peg_2154 and SEED_fig_6666666_304701_peg_629).
- D-Glucuronate [extracellular space] + H+ [extracellular space] ⇌ D-Glucuronate [cytosol] + H+ [cytosol]. D-glucuronate transport via proton symport, reversible, encoded by SEED_fig_6666666_304701_peg_2908 or SEED_fig_6666666_304701_peg_381.
- ATP [cytosol] + H2O [cytosol] + L-Glutamine [extracellular space] → ADP [cytosol] + L-Glutamine [cytosol] + H+ [cytosol] + Phosphate [cytosol]. L-glutamine transport via ABC system (EC 3.6.3.21), encoded by SEED_fig_6666666_304701_peg_1143 or SEED_fig_6666666_304701_peg_3821.
- ATP [cytosol] + H2O [cytosol] + L-Glutamate [extracellular space] → ADP [cytosol] + L-Glutamate [cytosol] + H+ [cytosol] + Phosphate [cytosol]. L-glutamate transport via ABC system (EC 3.6.3.21), encoded by SEED_fig_6666666_304701_peg_1039 or (SEED_fig_6666666_304701_peg_1914 and SEED_fig_6666666_304701_peg_3875).
- L-Glutamate [extracellular space] + H+ [extracellular space] ⇌ L-Glutamate [cytosol] + H+ [cytosol]. L glutamate transport via proton symport  reversible, encoded by SEED_fig_6666666_304701_peg_3771.
- ATP [cytosol] + H2O [cytosol] + Beta-1,3/1,4-glucan (Barley, n=6, Glc beta1->3,4 Glc) [extracellular space] → ADP [cytosol] + H+ [cytosol] + Phosphate [cytosol] + Beta-1,3/1,4-glucan (Barley, n=6, Glc beta1->3,4 Glc) [cytosol]. Glucan transport via ATP transporter, no gene assigned.
- ATP [cytosol] + H2O [cytosol] + Beta-1,3/1,4-glucan (Barley, n=4, Glc beta1->3,4 Glc) [extracellular space] → ADP [cytosol] + H+ [cytosol] + Phosphate [cytosol] + Beta-1,3/1,4-glucan (Barley, n=4, Glc beta1->3,4 Glc) [cytosol]. Glucan transport via ATP transporter, no gene assigned.
- Glycerol 3-phosphate [extracellular space] + H+ [extracellular space] → Glycerol 3-phosphate [cytosol] + H+ [cytosol]. Glycerol 3 phosphate transport in via proton symport, encoded by SEED_fig_6666666_304701_peg_164.
- ATP [cytosol] + H2O [cytosol] + Glycine [periplasm] → ADP [cytosol] + Glycine [cytosol] + H+ [cytosol] + Phosphate [cytosol]. Glycine transport via ABC system, encoded by SEED_fig_6666666_304701_peg_1308 or SEED_fig_6666666_304701_peg_3821.
- ATP [cytosol] + H2O [cytosol] + Glycine betaine [extracellular space] → ADP [cytosol] + Glycine betaine [cytosol] + H+ [cytosol] + Phosphate [cytosol]. Glycine betaine transport via ABC system, encoded by SEED_fig_6666666_304701_peg_3203 or SEED_fig_6666666_304701_peg_697.
- Glycine betaine [extracellular space] + H+ [extracellular space] ⇌ Glycine betaine [cytosol] + H+ [cytosol]. Glycine betaine transport via proton symport, reversible, encoded by SEED_fig_6666666_304701_peg_2165.
- ATP [cytosol] + H2O [cytosol] + Glycerol 3-phosphate [extracellular space] → ADP [cytosol] + Glycerol 3-phosphate [cytosol] + H+ [cytosol] + Phosphate [cytosol]. Sn-Glycerol 3-phosphate transport via ABC system (EC 3.6.3.20), encoded by SEED_fig_6666666_304701_peg_1981 or SEED_fig_6666666_304701_peg_228 or (SEED_fig_6666666_304701_peg_1981 and SEED_fig_6666666_304701_peg_226 and SEED_fig_6666666_304701_peg_227).
- Phosphate [cytosol] + Glycerol 3-phosphate [extracellular space] → Glycerol 3-phosphate [cytosol] + Phosphate [extracellular space]. Glycerol-3-phosphate : phosphate antiporter, encoded by SEED_fig_6666666_304701_peg_164.
- Carbonic acid [extracellular space] ⇌ Carbonic acid [cytosol]. H2CO3TP, no gene assigned.
- ATP [cytosol] + H2O [cytosol] + Bicarbonate [extracellular space] → ADP [cytosol] + H+ [cytosol] + Bicarbonate [cytosol] + Phosphate [cytosol]. Bicarbonate transport via ABC, encoded by SEED_fig_6666666_304701_peg_2862.
- H+ [periplasm] + Hexadecanoate (n-C16:0) [periplasm] → H+ [cytosol] + Hexadecanoate (n-C16:0) [cytosol]. Hexadecanoate transport via proton symport, encoded by SEED_fig_6666666_304701_peg_2115.
- ATP [cytosol] + H2O [cytosol] + Hexanesulfonate [extracellular space] → ADP [cytosol] + H+ [cytosol] + Phosphate [cytosol] + Hexanesulfonate [cytosol]. Hexanesulfonate transport via ABC system, encoded by SEED_fig_6666666_304701_peg_2861 and SEED_fig_6666666_304701_peg_2862.
- Indole 3 acetaldehyde [cytosol] ⇌ Indole 3 acetaldehyde [extracellular space]. Indoleacetaldehyde transport  extracellular, no gene assigned.
- ATP [cytosol] + H2O [cytosol] + Myo-Inositol [extracellular space] → ADP [cytosol] + H+ [cytosol] + Myo-Inositol [cytosol] + Phosphate [cytosol]. Inositol transport in via ABC transport, encoded by SEED_fig_6666666_304701_peg_1981.
- H+ [extracellular space] + Myo-Inositol [extracellular space] ⇌ H+ [cytosol] + Myo-Inositol [cytosol]. Inositol transport in via proton symport, no gene assigned.
- Potassium [extracellular space] → Potassium [cytosol]. Potassium transport via uniport (facilitated diffusion), encoded by SEED_fig_6666666_304701_peg_1690.
- ATP [cytosol] + H2O [cytosol] + Laminaribiose [extracellular space] → ADP [cytosol] + H+ [cytosol] + Phosphate [cytosol] + Laminaribiose [cytosol]. Laminoribiose transport via ABC-transporter, no gene assigned.
- L-Lysine [cytosol] + H+ [extracellular space] → H+ [cytosol] + L-Lysine [extracellular space]. L lysine transport out via proton antiport reversible, encoded by SEED_fig_6666666_304701_peg_638.
- L-Lactate [cytosol] + Sodium [cytosol] + 2 H+ [extracellular space] + L-Malate [extracellular space] → 2 H+ [cytosol] + L-Malate [cytosol] + L-Lactate [extracellular space] + Sodium [extracellular space]. Malate HNa lactate antiporter, encoded by SEED_fig_6666666_304701_peg_2450.
- ATP [cytosol] + H2O [cytosol] + Maltose [extracellular space] → ADP [cytosol] + H+ [cytosol] + Maltose [cytosol] + Phosphate [cytosol]. Maltose transport via ABC system (EC 3.6.3.19), encoded by SEED_fig_6666666_304701_peg_1981 or SEED_fig_6666666_304701_peg_227 or SEED_fig_6666666_304701_peg_228 or (SEED_fig_6666666_304701_peg_1981 and SEED_fig_6666666_304701_peg_226 and SEED_fig_6666666_304701_peg_227).
- ATP [cytosol] + H2O [cytosol] + Maltoheptaose [extracellular space] → ADP [cytosol] + H+ [cytosol] + Maltoheptaose [cytosol] + Phosphate [cytosol]. MALTHPabc, encoded by SEED_fig_6666666_304701_peg_1981 and SEED_fig_6666666_304701_peg_226 and SEED_fig_6666666_304701_peg_227.
- ATP [cytosol] + H2O [cytosol] + Maltohexaose [extracellular space] → ADP [cytosol] + H+ [cytosol] + Maltohexaose [cytosol] + Phosphate [cytosol]. Maltohexaose transport via ABC system, encoded by SEED_fig_6666666_304701_peg_228.
- ATP [cytosol] + H2O [cytosol] + Maltotriose [extracellular space] → ADP [cytosol] + H+ [cytosol] + Maltotriose [cytosol] + Phosphate [cytosol]. Maltotriose transport via ABC system (EC 3.6.3), encoded by SEED_fig_6666666_304701_peg_228.
- H+ [extracellular space] + D-Mannose 1-phosphate [extracellular space] ⇌ H+ [cytosol] + D-Mannose 1-phosphate [cytosol]. MAN1P transport inout via proton symport, no gene assigned.
- H+ [extracellular space] + D-Mannose 6-phosphate [extracellular space] ⇌ H+ [cytosol] + D-Mannose 6-phosphate [cytosol]. MAN6P transport inout via proton symport, no gene assigned.
- Phosphoenolpyruvate [cytosol] + D-Mannose [extracellular space] → D-Mannose 6-phosphate [cytosol] + Pyruvate [cytosol]. D-mannose transport via PEP:Pyr PTS, encoded by SEED_fig_6666666_304701_peg_629.
- ATP [cytosol] + H2O [cytosol] + L-Methionine [extracellular space] → ADP [cytosol] + H+ [cytosol] + L-Methionine [cytosol] + Phosphate [cytosol]. L-methionine transport via ABC system, encoded by SEED_fig_6666666_304701_peg_1039 or SEED_fig_6666666_304701_peg_715.
- ATP [cytosol] + H2O [cytosol] + L Methionine S oxide [extracellular space] → ADP [cytosol] + H+ [cytosol] + Phosphate [cytosol] + L Methionine S oxide [cytosol]. L methionine S oxide transport via ABC system, encoded by SEED_fig_6666666_304701_peg_1039 or SEED_fig_6666666_304701_peg_715.
- Magnesium [extracellular space] → Magnesium [cytosol]. Magnesium transport in/out via permease (no H+), encoded by SEED_fig_6666666_304701_peg_376 or SEED_fig_6666666_304701_peg_918.
- ATP [cytosol] + H2O [cytosol] + Mn2+ [extracellular space] → ADP [cytosol] + H+ [cytosol] + Mn2+ [cytosol] + Phosphate [cytosol]. Manganese transport via ABC system (EC 3.6.3.35), encoded by SEED_fig_6666666_304701_peg_2461.
- H+ [extracellular space] + Mn2+ [extracellular space] → H+ [cytosol] + Mn2+ [cytosol]. Manganese transport in via proton symport, encoded by SEED_fig_6666666_304701_peg_2540 or SEED_fig_6666666_304701_peg_401.
- ATP [cytosol] + H2O [cytosol] + Molybdate [extracellular space] → ADP [cytosol] + H+ [cytosol] + Molybdate [cytosol] + Phosphate [cytosol]. Molybdate transport via ABC system (EC 3.6.3.29), encoded by SEED_fig_6666666_304701_peg_1143 or SEED_fig_6666666_304701_peg_3657 or SEED_fig_6666666_304701_peg_3658 or (SEED_fig_6666666_304701_peg_1143 and SEED_fig_6666666_304701_peg_3658).
- 4 H+ [cytosol] + Sodium [cytosol] + NADH [cytosol] + Ubiquinone-8 [cytosol] → NAD+ [cytosol] + Ubiquinol-8 [cytosol] + 3 H+ [periplasm] + Sodium [periplasm]. NADH: quinone oxidoreductas, NQR-type, encoded by SEED_fig_6666666_304701_peg_1621 and SEED_fig_6666666_304701_peg_1622 and SEED_fig_6666666_304701_peg_1623 and SEED_fig_6666666_304701_peg_1624 and SEED_fig_6666666_304701_peg_1625 and SEED_fig_6666666_304701_peg_1626.
- Sodium [cytosol] + 2 H+ [extracellular space] → 2 H+ [cytosol] + Sodium [extracellular space]. Sodium proton antiporter (H:NA is 2), encoded by SEED_fig_6666666_304701_peg_1399.
- H+ [periplasm] + Ammonium [periplasm] → H+ [cytosol] + Ammonium [cytosol]. Ammonia ireversible transport (periplasm), encoded by SEED_fig_6666666_304701_peg_764.
- ATP [cytosol] + H2O [cytosol] + Nickel [extracellular space] → ADP [cytosol] + H+ [cytosol] + Nickel [cytosol] + Phosphate [cytosol]. Nickel transport via ABC system (EC 3.6.3.24), encoded by SEED_fig_6666666_304701_peg_715.
- H+ [periplasm] + Octadecanoate (n-C18:0) [periplasm] → H+ [cytosol] + Octadecanoate (n-C18:0) [cytosol]. Octadecanoate transport via proton symport, encoded by SEED_fig_6666666_304701_peg_2724.
- H+ [periplasm] + Octadecenoate (n-C18:1) [periplasm] → H+ [cytosol] + Octadecenoate (n-C18:1) [cytosol]. Octadecenoate transport via proton symport, encoded by SEED_fig_6666666_304701_peg_2724.
- H+ [extracellular space] + Phenylacetic acid [extracellular space] ⇌ H+ [cytosol] + Phenylacetic acid [cytosol]. PACt2r, no gene assigned.
- ATP [cytosol] + H2O [cytosol] + Phosphate [extracellular space] → ADP [cytosol] + H+ [cytosol] + 2 Phosphate [cytosol]. Phosphate transport via ABC system (EC 3.6.3.27), encoded by SEED_fig_6666666_304701_peg_144 or (SEED_fig_6666666_304701_peg_142 and SEED_fig_6666666_304701_peg_143).
- ATP [cytosol] + H2O [cytosol] + L-Proline [extracellular space] → ADP [cytosol] + H+ [cytosol] + Phosphate [cytosol] + L-Proline [cytosol]. L-proline transport via ABC system, encoded by SEED_fig_6666666_304701_peg_3203.
- ATP [cytosol] + H2O [cytosol] + Putrescine [extracellular space] → ADP [cytosol] + H+ [cytosol] + Phosphate [cytosol] + Putrescine [cytosol]. Putrescine transport via ABC system (EC 3.6.3.31), encoded by SEED_fig_6666666_304701_peg_1143 or SEED_fig_6666666_304701_peg_841.
- H+ [extracellular space] + Raffinose [extracellular space] → H+ [cytosol] + Raffinose [cytosol]. Raffinose transport in via proton symport, no gene assigned.
- 3 H+ [cytosol] + NAD+ [cytosol] + Ferredoxin (reduced form 4:2) [cytosol] → NADH [cytosol] + 2 H+ [extracellular space] + Ferredoxin (oxidized form 4:2) [cytosol]. Ferredoxin:NAD oxidoreductase ( 2 protons traslocation), encoded by SEED_fig_6666666_304701_peg_1490 and SEED_fig_6666666_304701_peg_1491 and SEED_fig_6666666_304701_peg_1492 and SEED_fig_6666666_304701_peg_1493 and SEED_fig_6666666_304701_peg_1494 and SEED_fig_6666666_304701_peg_1495.
- ATP [cytosol] + H2O [cytosol] + L-Serine [periplasm] → ADP [cytosol] + H+ [cytosol] + Phosphate [cytosol] + L-Serine [cytosol]. L-serine transport via ABC system (periplasm), encoded by SEED_fig_6666666_304701_peg_1308.
- H+ [extracellular space] + Sulfate [extracellular space] → H+ [cytosol] + Sulfate [cytosol]. Sulfate transport in via proton symport, encoded by SEED_fig_6666666_304701_peg_887.
- ATP [cytosol] + H2O [cytosol] + Spermidine [extracellular space] → ADP [cytosol] + H+ [cytosol] + Phosphate [cytosol] + Spermidine [cytosol]. Spermidine transport via ABC system (EC 3.6.3.31), encoded by SEED_fig_6666666_304701_peg_3203 or SEED_fig_6666666_304701_peg_841.
- Sulfur [extracellular space] ⇌ Sulfur [cytosol]. Sulfur diffusion, spontaneous (no gene).
- Phosphoenolpyruvate [cytosol] + Sucrose [extracellular space] → Pyruvate [cytosol] + Sucrose 6-phosphate [cytosol]. Sucrose transport via PEP:Pyr PTS, encoded by SEED_fig_6666666_304701_peg_629 or (SEED_fig_6666666_304701_peg_2154 and SEED_fig_6666666_304701_peg_629).
- ATP [cytosol] + H2O [cytosol] + Sulfate [extracellular space] → ADP [cytosol] + H+ [cytosol] + Phosphate [cytosol] + Sulfate [cytosol]. Sulfate transport via ABC system (EC 3.6.3.25), encoded by SEED_fig_6666666_304701_peg_1143 or SEED_fig_6666666_304701_peg_3658 or SEED_fig_6666666_304701_peg_841 or (SEED_fig_6666666_304701_peg_1143 and SEED_fig_6666666_304701_peg_3658) or (SEED_fig_6666666_304701_peg_4110 and SEED_fig_6666666_304701_peg_841).
- ATP [cytosol] + H2O [cytosol] + Taurine [extracellular space] → ADP [cytosol] + H+ [cytosol] + Phosphate [cytosol] + Taurine [cytosol]. Taurine transport via ABC system (EC 3.6.3.36), encoded by SEED_fig_6666666_304701_peg_1143 or (SEED_fig_6666666_304701_peg_2861 and SEED_fig_6666666_304701_peg_2862).
- H+ [extracellular space] + Thymidine [extracellular space] → H+ [cytosol] + Thymidine [cytosol]. Thymidine transport in via proton symport, encoded by SEED_fig_6666666_304701_peg_811.
- ATP [cytosol] + H2O [cytosol] + Trehalose [extracellular space] → ADP [cytosol] + H+ [cytosol] + Phosphate [cytosol] + Trehalose [cytosol]. Trehalose  transport via ABC system, encoded by SEED_fig_6666666_304701_peg_1981 and SEED_fig_6666666_304701_peg_226 and SEED_fig_6666666_304701_peg_227.
- Phosphoenolpyruvate [cytosol] + Trehalose [extracellular space] → Pyruvate [cytosol] + Alpha,alpha'-Trehalose 6-phosphate [cytosol]. Trehalose transport via PEP:Pyr PTS (EC 2.7.1.69), encoded by SEED_fig_6666666_304701_peg_629 or (SEED_fig_6666666_304701_peg_2154 and SEED_fig_6666666_304701_peg_629).
- ATP [cytosol] + H2O [cytosol] + Thiosulfate [extracellular space] → ADP [cytosol] + H+ [cytosol] + Phosphate [cytosol] + Thiosulfate [cytosol]. Thiosulfate transport via ABC system (EC 3.6.3.25), encoded by SEED_fig_6666666_304701_peg_1143 or SEED_fig_6666666_304701_peg_3658 or SEED_fig_6666666_304701_peg_841 or (SEED_fig_6666666_304701_peg_1143 and SEED_fig_6666666_304701_peg_3658).
- H+ [periplasm] + Tetradecanoate (n-C14:0) [periplasm] → H+ [cytosol] + Tetradecanoate (n-C14:0) [cytosol]. Tetradecanoate transport via proton symport, encoded by SEED_fig_6666666_304701_peg_1783.
- H+ [extracellular space] + Xanthine [extracellular space] → H+ [cytosol] + Xanthine [cytosol]. Xanthine transport in via proton symport, encoded by SEED_fig_6666666_304701_peg_3736.
- ATP [cytosol] + H2O [cytosol] + Xylotriose [extracellular space] → ADP [cytosol] + H+ [cytosol] + Phosphate [cytosol] + Xylotriose [cytosol]. Xylotriose ABC transport, no gene assigned.
- ATP [cytosol] + H2O [cytosol] + D-Xylose [extracellular space] → ADP [cytosol] + H+ [cytosol] + Phosphate [cytosol] + D-Xylose [cytosol]. D-xylose transport via ABC system, encoded by SEED_fig_6666666_304701_peg_1039 or (SEED_fig_6666666_304701_peg_1981 and SEED_fig_6666666_304701_peg_226 and SEED_fig_6666666_304701_peg_227).
- ATP [cytosol] + H2O [cytosol] + Xylan (4 backbone units, 1 glcur side chain) [extracellular space] → ADP [cytosol] + H+ [cytosol] + Phosphate [cytosol] + Xylan (4 backbone units, 1 glcur side chain) [cytosol]. Oligo-xylan ABC transport, no gene assigned.
- ATP [cytosol] + H2O [cytosol] + Xylobiose [extracellular space] → ADP [cytosol] + H+ [cytosol] + Phosphate [cytosol] + Xylobiose [cytosol]. Xylobiose ABC transport, no gene assigned.
- H+ [extracellular space] + D-Xylose [extracellular space] → H+ [cytosol] + D-Xylose [cytosol]. D-xylose transport in via proton symport, encoded by SEED_fig_6666666_304701_peg_1439 or SEED_fig_6666666_304701_peg_3500.
- ATP [cytosol] + H2O [cytosol] + R Acetoin [extracellular space] → ADP [cytosol] + H+ [cytosol] + Phosphate [cytosol] + R Acetoin [cytosol]. Acetoin transport via ABC system, encoded by SEED_fig_6666666_304701_peg_1915 and SEED_fig_6666666_304701_peg_3505.
- ATP [cytosol] + H2O [cytosol] + R Acetoin [cytosol] → ADP [cytosol] + H+ [cytosol] + Phosphate [cytosol] + R Acetoin [extracellular space]. Acetoin efflux  via ABC system, encoded by SEED_fig_6666666_304701_peg_1915 and SEED_fig_6666666_304701_peg_3505.
- ATP [cytosol] + H2O [cytosol] + Co2+ [extracellular space] → ADP [cytosol] + Co2+ [cytosol] + H+ [cytosol] + Phosphate [cytosol]. Cobalt transport via ABC system, encoded by SEED_fig_6666666_304701_peg_2121.
- Co2+ [cytosol] ⇌ Co2+ [extracellular space]. Cobalt (Co+2) transport via diffusion (extracellular to cytoplasm), encoded by SEED_fig_6666666_304701_peg_376.
- ATP [cytosol] + H2O [cytosol] + D-Ribose [extracellular space] → ADP [cytosol] + H+ [cytosol] + Phosphate [cytosol] + D-Ribose [cytosol]. D-ribose transport via ABC system (EC 3.6.3.17), encoded by SEED_fig_6666666_304701_peg_3161 or SEED_fig_6666666_304701_peg_3171 or SEED_fig_6666666_304701_peg_3693 or (SEED_fig_6666666_304701_peg_1981 and SEED_fig_6666666_304701_peg_226 and SEED_fig_6666666_304701_peg_227).
- ATP [cytosol] + H2O [cytosol] + D-Ribose [cytosol] → ADP [cytosol] + H+ [cytosol] + Phosphate [cytosol] + D-Ribose [extracellular space]. D ribose transport out via ABC system, encoded by SEED_fig_6666666_304701_peg_3161.
- Zinc [cytosol] + H+ [extracellular space] + Potassium [extracellular space] → H+ [cytosol] + Potassium [cytosol] + Zinc [extracellular space]. Zinc transport out via antiport, encoded by SEED_fig_6666666_304701_peg_3406.
- ATP [cytosol] + H2O [cytosol] + Zinc [extracellular space] → ADP [cytosol] + H+ [cytosol] + Phosphate [cytosol] + Zinc [cytosol]. Zinc transport via ABC system (EC 3.6.3.5), encoded by SEED_fig_6666666_304701_peg_2461.